Cardiolipin Biosynthesis CL(i-13:0/a-17:0/i-19:0/i-22:0) (SMP0056160, PW057078)

Organism: Homo sapiens
Category: Disease

Summary:
Cardiolipin (CL) is an important component of the inner mitochondrial membrane where it constitutes about 20% of the total lipid composition. It is essential for the optimal function of numerous enzymes that are involved in mitochondrial energy metabolism. (Wikipedia) Cardiolipin biosynthesis occurs mainly in the mitochondria, but there also exists an alternative synthesis route for CDP-diacylglycerol that takes place in the endoplasmic reticulum. This second route may supplement this pathway. All membrane-localized enzymes are coloured dark green in the image. First, dihydroxyacetone phosphate (or glycerone phosphate) from glycolysis is used by the cytosolic enzyme glycerol-3-phosphate dehydrogenase [NAD(+)] to synthesize sn-glycerol 3-phosphate. Second, the mitochondrial outer membrane enzyme glycerol-3-phosphate acyltransferase esterifies an acyl-group to the sn-1 position of sn-glycerol 3-phosphate to form 1-acyl-sn-glycerol 3-phosphate (lysophosphatidic acid or LPA). Third, the enzyme 1-acyl-sn-glycerol-3-phosphate acyltransferase converts LPA into phosphatidic acid (PA or 1,2-diacyl-sn-glycerol 3-phosphate) by esterifying an acyl-group to the sn-2 position of the glycerol backbone. PA is then transferred to the inner mitochondrial membrane to continue cardiolipin synthesis. Fourth, magnesium-dependent phosphatidate cytidylyltransferase catalyzes the conversion of PA into CDP-diacylglycerol. Fifth, CDP-diacylglycerol--glycerol-3-phosphate 3-phosphatidyltransferase synthesizes phosphatidylglycerophosphate (PGP). Sixth, phosphatidylglycerophosphatase and protein-tyrosine phosphatase dephosphorylates PGP to form phosphatidylglycerol (PG). Last, cardiolipin synthase catalyzes the synthesis of cardiolipin by transferring a phosphatidyl group from a second CDP-diacylglycerol to PG. It requires a divalent metal cation cofactor. Newly synthesized cardiolipins undergo remodeling, a process carried out by the enzyme tafazzin. A mutated tafazzin gene disrupts this post-synthetic remodeling and causes Barth syndrome (BTHS), an X-linked human disease (PMID: 16973164). BTHS patients seem to lack acyl specificity and consequently, many potential cardiolipin species can exist (PMID: 16226238).

Reactions:
1. NADH + Dihydroxyacetone phosphate + Hydrogen Ion => NAD + Glycerol 3-phosphate; catalyst: Glycerol-3-phosphate dehydrogenase [NAD(+)], cytoplasmic (GPD1)
2. Isotridecanoyl-CoA + Glycerol 3-phosphate => Coenzyme A + LPA(i-13:0/0:0); catalyst: Glycerol-3-phosphate acyltransferase 1, mitochondrial (GPAM)
3. Anteisoheptadecanoyl-CoA + LPA(i-13:0/0:0) => Coenzyme A + PA(i-13:0/a-17:0); catalyst: 1-acyl-sn-glycerol-3-phosphate acyltransferase epsilon (AGPAT5)
4. Cytidine triphosphate + PA(i-13:0/a-17:0) => CDP-DG(i-13:0/a-17:0) + Pyrophosphate; catalyst: Phosphatidate cytidylyltransferase 2 (CDS2); EC 2.7.7.41
5. CDP-DG(i-13:0/a-17:0) + Glycerol 3-phosphate => Cytidine monophosphate + PGP(i-13:0/a-17:0); catalyst: CDP-diacylglycerol--glycerol-3-phosphate 3-phosphatidyltransferase, mitochondrial (PGS1); EC 2.7.8.5
6. Water + PGP(i-13:0/a-17:0) => PG(i-13:0/a-17:0) + Phosphate; catalyst: Phosphatidylglycerophosphatase and protein-tyrosine phosphatase 1 (PTPMT1)
7. CDP-DG(i-19:0/i-22:0) + PG(i-13:0/a-17:0) => Cytidine monophosphate + CL(i-13:0/a-17:0/i-19:0/i-22:0); catalyst: Cardiolipin synthase (CRLS1)

Linked pathways:
Glycolysis via Dihydroxyacetone phosphate

Proteins:
Phosphatidate cytidylyltransferase 2 (CDS2, O95674); Cardiolipin synthase (CRLS1, Q9UJA2); CDP-diacylglycerol--glycerol-3-phosphate 3-phosphatidyltransferase, mitochondrial (PGS1, Q32NB8); Glycerol-3-phosphate acyltransferase 1, mitochondrial (GPAM, Q9HCL2); Glycerol-3-phosphate dehydrogenase [NAD(+)], cytoplasmic (GPD1, P21695); Phosphatidylglycerophosphatase and protein-tyrosine phosphatase 1 (PTPMT1, Q8WUK0); 1-acyl-sn-glycerol-3-phosphate acyltransferase epsilon (AGPAT5, Q9NUQ2)

Metabolites:
Anteisoheptadecanoyl-CoA; CDP-DG(i-13:0/a-17:0); CDP-DG(i-19:0/i-22:0); CL(i-13:0/a-17:0/i-19:0/i-22:0); Coenzyme A; Cytidine monophosphate; Cytidine triphosphate; Dihydroxyacetone phosphate; Glycerol 3-phosphate; Hydrogen Ion; Isotridecanoyl-CoA; LPA(i-13:0/0:0); NAD; NADH; PA(i-13:0/a-17:0); PG(i-13:0/a-17:0); PGP(i-13:0/a-17:0); Phosphate; Pyrophosphate; Water

References:
PMID 16678169, PMID 21173190, PMID 22409430, PMID 18238778, PMID 16460752, PMID 24549054, PMID 7772607, PMID 14702039, PMID 17974005